# Cardiolipin Biosynthesis CL(16:0/20:5(5Z,8Z,11Z,14Z,17Z)/16:0/20:3(11Z,14Z,17Z)) (SMP0281902)

Organism: Mus musculus
Category: Metabolite Pathway / Metabolic

## Summary
Cardiolipin (CL) is an important component of the inner mitochondrial membrane where it constitutes about 20% of the total lipid composition. It is essential for the optimal function of numerous enzymes that are involved in mitochondrial energy metabolism (Wikipedia). Cardiolipin biosynthesis occurs mainly in the mitochondria, but there also exists an alternative synthesis route for CDP-diacylglycerol that takes place in the endoplasmic reticulum. This second route may supplement this pathway. All membrane-localized enzymes are coloured dark green in the image. First, dihydroxyacetone phosphate (or glycerone phosphate) from glycolysis is used by the cytosolic enzyme glycerol-3-phosphate dehydrogenase [NAD(+)] to synthesize sn-glycerol 3-phosphate. Second, the mitochondrial outer membrane enzyme glycerol-3-phosphate acyltransferase esterifies an acyl-group to the sn-1 position of sn-glycerol 3-phosphate to form 1-acyl-sn-glycerol 3-phosphate (lysophosphatidic acid or LPA). Third, the enzyme 1-acyl-sn-glycerol-3-phosphate acyltransferase converts LPA into phosphatidic acid (PA or 1,2-diacyl-sn-glycerol 3-phosphate) by esterifying an acyl-group to the sn-2 position of the glycerol backbone. PA is then transferred to the inner mitochondrial membrane to continue cardiolipin synthesis. Fourth, magnesium-dependent phosphatidate cytidylyltransferase catalyzes the conversion of PA into CDP-diacylglycerol. Fifth, CDP-diacylglycerol--glycerol-3-phosphate 3-phosphatidyltransferase synthesizes phosphatidylglycerophosphate (PGP). Sixth, phosphatidylglycerophosphatase and protein-tyrosine phosphatase dephosphorylates PGP to form phosphatidylglycerol (PG). Last, cardiolipin synthase catalyzes the synthesis of cardiolipin by transferring a phosphatidyl group from a second CDP-diacylglycerol to PG. It requires a divalent metal cation cofactor.

## Proteins
Glycerol-3-phosphate dehydrogenase [NAD(+)], cytoplasmic (Gpd1, P13707); Glycerol-3-phosphate dehydrogenase [NAD(+)], cytoplasmic (Gpd1, Q5DTS5); 1-Acyl-sn-glycerol-3-phosphate acyltransferase epsilon (Agpat5, Q9D1E8); 1-acyl-sn-glycerol-3-phosphate acyltransferase epsilon (Agpat5, Q8CGN6); Phosphatidate cytidylyltransferase 2 (Cds2, Q99L43); Phosphatidate cytidylyltransferase 2 (Cds2, Q6NSU1); CDP-diacylglycerol--glycerol-3-phosphate 3-phosphatidyltransferase, mitochondrial (Pgs1, Q8BHF7); CDP-diacylglycerol--glycerol-3-phosphate 3-phosphatidyltransferase, mitochondrial (Pgs1, Q8R4R7); Phosphatidylglycerophosphatase and protein-tyrosine phosphatase 1 (Ptpmt1, Q66GT5); Phosphatidylglycerophosphatase and protein-tyrosine phosphatase 1 (Ptpmt1, Q9D622); Glycerol-3-phosphate acyltransferase; Cardiolipin synthase

## Genes in the diagram
Gpam, Crls1

## Metabolites
CDP-DG(16:0/20:5(5Z,8Z,11Z,14Z,17Z)); Coenzyme A; Cytidine monophosphate; Cytidine triphosphate; Dihydroxyacetone phosphate; Eicosapentaenoyl-CoA; Glycerol 3-phosphate; Hydrogen Ion; LysoPA(16:0/0:0); NAD; NADH; PA(16:0/20:5(5Z,8Z,11Z,14Z,17Z)); PG(16:0/16:0); PGP(16:0/20:5(5Z,8Z,11Z,14Z,17Z)); Phosphate; Pyrophosphate; Water

## Reactions among these elements
1. Dihydroxyacetone phosphate + NADH => Glycerol 3-phosphate + NAD; enzyme: Glycerol-3-phosphate dehydrogenase [NAD(+)], cytoplasmic (Gpd1)
2. CDP-DG(16:0/20:5(5Z,8Z,11Z,14Z,17Z)) + Glycerol 3-phosphate => PGP(16:0/20:5(5Z,8Z,11Z,14Z,17Z)) + Cytidine monophosphate; enzyme: CDP-diacylglycerol--glycerol-3-phosphate 3-phosphatidyltransferase, mitochondrial
3. LysoPA(16:0/0:0) + Eicosapentaenoyl-CoA => Coenzyme A + PA(16:0/20:5(5Z,8Z,11Z,14Z,17Z)); enzyme: 1-Acyl-sn-glycerol-3-phosphate acyltransferase epsilon

## References
PMID 3027100, PMID 3755721, PMID 3015943, PMID 1721057, PMID 16682971, PMID 16141072